L-lactaldehyde degradation (anaerobic) in an organism or community that the file does not name
Subsystem of agita_genomic (mishakula-group/Dechloromonas_agitata_GSM), a genome-scale metabolic model of an organism or community that the file does not name. It holds 4 reactions and 1 gene.

1. 1,2-Ethanediol:NAD+ oxidoreductase (rxn01305_c0), EC 1.1.1.77
   NAD-c0 + 1,2-Ethanediol ⇌ H+-c0 + NADH-c0 + Glycolaldehyde-c0  (cytosol)
   Genes: NZ_KI912532_1_1578442_1579611

2. Propane-1,2-diol:NAD+ oxidoreductase (rxn01615_c0), EC 1.1.1.77
   NAD-c0 + 1,2-Propanediol ⇌ H+-c0 + NADH-c0 + L-Lactaldehyde-c0  (cytosol)
   Genes: NZ_KI912532_1_1578442_1579611

3. (R)-Propane-1,2-diol:NAD+ oxidoreductase (ALCD21_D), EC 1.1.1.77
   NAD-c0 + (R)-1,2-Propanediol-c0 ⇌ H+-c0 + NADH-c0 + D-Lactaldehyde-c0  (cytosol)
   Genes: NZ_KI912532_1_1578442_1579611

4. (S)-Propane-1,2-diol:NAD+ oxidoreductase (rxn15317_c0), EC 1.1.1.77
   NAD-c0 + (S)-Propane-1,2-diol-c0 ⇌ H+-c0 + NADH-c0 + L-Lactaldehyde-c0  (cytosol)
   Genes: NZ_KI912532_1_1578442_1579611